Pathway: Teichoic acid biosynthesis - Bacillus cereus FT9
KEGG pathway bcef00552
Organism: Bacillus cereus FT9 (Prokaryotes > Bacteria > Bacilli > Bacillus)
The steps and any description are KEGG's general ones. This genome's genes are matched to them by orthology.
Class: Metabolism > Glycan biosynthesis and metabolism

Reactions
di-trans,poly-cis-Undecaprenyl diphosphate => di-trans,poly-cis-Undecaprenyl phosphate. di-trans,poly-cis-Undecaprenyl diphosphate + H2O <=> di-trans,poly-cis-Undecaprenyl phosphate + Orthophosphate (R05627, EC 3.6.1.27). Catalysed by undecaprenyl-diphosphatase: BcrFT9_00621, BcrFT9_01172; undecaprenyl-diphosphatase: BcrFT9_03786, BcrFT9_02090, BcrFT9_02146.
D-Alanine + (DAG)1 (Glc)2 (GlcNAc)1 (Gro)2 (*)1 (P)2 => (Ala)1 (DAG)1 (Glc)2 (GlcNAc)1 (Gro)2 (*)1 (P)2. ATP + D-Alanine + G13185 <=> AMP + Diphosphate + G13186 (R12812, EC 6.1.1.13). Catalysed by D-alanine--poly(phosphoribitol) ligase subunit 1: BcrFT9_01161; membrane protein involved in D-alanine export: BcrFT9_01160; D-alanine transfer protein: BcrFT9_02237, BcrFT9_01158; D-alanine--poly(phosphoribitol) ligase subunit 2: BcrFT9_01159.
D-Alanine + (DAG)1 (Gal)2 (Glc)1 (Gro)2 (*)1 (P)2 => (Ala)1 (DAG)1 (Gal)2 (Glc)1 (Gro)2 (*)1 (P)2. ATP + D-Alanine + G13192 <=> AMP + Diphosphate + G13193 (R12904, EC 6.1.1.13). Catalysed by D-alanine--poly(phosphoribitol) ligase subunit 1: BcrFT9_01161; membrane protein involved in D-alanine export: BcrFT9_01160; D-alanine transfer protein: BcrFT9_02237, BcrFT9_01158; D-alanine--poly(phosphoribitol) ligase subunit 2: BcrFT9_01159.
UDP-N-acetyl-D-glucosamine + di-trans,poly-cis-Undecaprenyl phosphate => N-Acetyl-alpha-D-glucosaminyl-diphospho-ditrans,octacis-undecaprenol. UDP-N-acetyl-D-glucosamine + di-trans,poly-cis-Undecaprenyl phosphate <=> N-Acetyl-alpha-D-glucosaminyl-diphospho-ditrans,octacis-undecaprenol + UMP (R12859, EC 2.7.8.33). Catalysed by UDP-GlcNAc:undecaprenyl-phosphate/decaprenyl-phosphate GlcNAc-1-phosphate transferase: BcrFT9_04160.
N-Acetyl-alpha-D-glucosaminyl-diphospho-ditrans,octacis-undecaprenol + UDP-N-acetyl-D-mannosamine => N-Acetyl-beta-D-mannosaminyl-(1->4)-N-acetyl-alpha-D-glucosaminyl-diphospho-ditrans,octacis-undecaprenol. UDP-N-acetyl-D-mannosamine + N-Acetyl-alpha-D-glucosaminyl-diphospho-ditrans,octacis-undecaprenol <=> N-Acetyl-beta-D-mannosaminyl-(1->4)-N-acetyl-alpha-D-glucosaminyl-diphospho-ditrans,octacis-undecaprenol + UDP (R06129, EC 2.4.1.187). Catalysed by N-acetylglucosaminyldiphosphoundecaprenol N-acetyl-beta-D-mannosaminyltransferase: BcrFT9_04350, BcrFT9_02253.
D-Alanine + alpha-Glycosylated WTA => (Ala)1 (Glc)1 (GlcNAc)1 (Gro)2 (ManNAc)1 (*)1 (P)2 (PP-Und)1. ATP + D-Alanine + alpha-Glycosylated WTA <=> AMP + Diphosphate + G13180 (R12863, EC 6.1.1.13). Catalysed by D-alanine--poly(phosphoribitol) ligase subunit 1: BcrFT9_01161; membrane protein involved in D-alanine export: BcrFT9_01160; D-alanine transfer protein: BcrFT9_02237, BcrFT9_01158; D-alanine--poly(phosphoribitol) ligase subunit 2: BcrFT9_01159.
D-Alanine + beta-Glycosylated WTA => (Ala)1 (Glc)1 (GlcNAc)1 (Gro)1 (ManNAc)1 (Rib-ol)2 (*)1 (P)3 (PP-Und)1. ATP + D-Alanine + beta-Glycosylated WTA <=> AMP + Diphosphate + G13171 (R12867, EC 6.1.1.13). Catalysed by D-alanine--poly(phosphoribitol) ligase subunit 1: BcrFT9_01161; membrane protein involved in D-alanine export: BcrFT9_01160; D-alanine transfer protein: BcrFT9_02237, BcrFT9_01158; D-alanine--poly(phosphoribitol) ligase subunit 2: BcrFT9_01159.
D-Alanine + alpha-O-GlcNAcylated WTA => (Ala)1 (GlcNAc)2 (Gro)2 (ManNAc)1 (Rib-ol)1 (*)1 (P)3 (PP-Und)1. ATP + D-Alanine + alpha-O-GlcNAcylated WTA <=> AMP + Diphosphate + G13175 (R12871, EC 6.1.1.13). Catalysed by D-alanine--poly(phosphoribitol) ligase subunit 1: BcrFT9_01161; membrane protein involved in D-alanine export: BcrFT9_01160; D-alanine transfer protein: BcrFT9_02237, BcrFT9_01158; D-alanine--poly(phosphoribitol) ligase subunit 2: BcrFT9_01159.
D-Alanine + beta-O-GlcNAcylated WTA => (Ala)1 (GlcNAc)2 (Gro)2 (ManNAc)1 (Rib-ol)1 (*)1 (P)3 (PP-Und)1. ATP + D-Alanine + beta-O-GlcNAcylated WTA <=> AMP + Diphosphate + G13177 (R12873, EC 6.1.1.13). Catalysed by D-alanine--poly(phosphoribitol) ligase subunit 1: BcrFT9_01161; membrane protein involved in D-alanine export: BcrFT9_01160; D-alanine transfer protein: BcrFT9_02237, BcrFT9_01158; D-alanine--poly(phosphoribitol) ligase subunit 2: BcrFT9_01159.
D-Alanine + (GlcNAc)2 (Gro)2 (ManNAc)1 (Rib-ol)1 (*)1 (P)3 (PP-Und)1 => (Ala)1 (GlcNAc)2 (Gro)2 (ManNAc)1 (Rib-ol)1 (*)1 (P)3 (PP-Und)1. ATP + D-Alanine + G13178 <=> AMP + Diphosphate + G13179 (R12875, EC 6.1.1.13). Catalysed by D-alanine--poly(phosphoribitol) ligase subunit 1: BcrFT9_01161; membrane protein involved in D-alanine export: BcrFT9_01160; D-alanine transfer protein: BcrFT9_02237, BcrFT9_01158; D-alanine--poly(phosphoribitol) ligase subunit 2: BcrFT9_01159.
UDP-N-acetyl-alpha-D-glucosamine => UDP-2-acetamido-4-dehydro-2,6-dideoxyglucose. UDP-N-acetyl-alpha-D-glucosamine <=> UDP-2-acetamido-4-dehydro-2,6-dideoxyglucose + H2O (R10266, EC 4.2.1.135). Catalysed by UDP-N-acetylglucosamine 4,6-dehydratase: BcrFT9_04224.
UDP-D-glucose + 1,2-Diacyl-sn-glycerol => beta-Glc-DAG. UDP-D-glucose + 1,2-Diacyl-sn-glycerol <=> UDP + beta-Glc-DAG (R12898, EC 2.4.1.315). Catalysed by processive 1,2-diacylglycerol beta-glucosyltransferase: BcrFT9_00470.
UDP-D-glucose + beta-Glc-DAG => Glc2-DAG. UDP-D-glucose + beta-Glc-DAG <=> UDP + Glc2-DAG (R12899, EC 2.4.1.315). Catalysed by processive 1,2-diacylglycerol beta-glucosyltransferase: BcrFT9_00470.
Phosphatidylglycerol + Glc2-DAG => GroP-Glc2DAG. Phosphatidylglycerol + Glc2-DAG <=> 1,2-Diacyl-sn-glycerol + GroP-Glc2DAG (R12900, EC 2.7.8.20). Catalysed by lipoteichoic acid synthase: BcrFT9_02316, BcrFT9_01201, BcrFT9_04186.
Phosphatidylglycerol + GroP-Glc2DAG => Polyglycerolphosphate lipoteichoic acid. n Phosphatidylglycerol + GroP-Glc2DAG <=> n 1,2-Diacyl-sn-glycerol + Polyglycerolphosphate lipoteichoic acid (R12901). Catalysed by lipoteichoic acid synthase: BcrFT9_02316, BcrFT9_01201, BcrFT9_04186.
Phosphatidylglycerol + GroP-Gal-Glc-DAG => Polyglycerolphosphate lipoteichoic acid. n Phosphatidylglycerol + GroP-Gal-Glc-DAG <=> n 1,2-Diacyl-sn-glycerol + Polyglycerolphosphate lipoteichoic acid (R12813). Catalysed by lipoteichoic acid synthase: BcrFT9_02316, BcrFT9_01201, BcrFT9_04186.

Other genes on the map
BcrFT9_00727: Cell envelope-associated transcriptional attenuator LytR-CpsA-Psr, subfamily F2 [K01005; EC 2.7.8.-]
BcrFT9_01616: Cell envelope-associated transcriptional attenuator LytR-CpsA-Psr, subfamily F2 [K01005; EC 2.7.8.-]
BcrFT9_00569: Cell envelope-associated transcriptional attenuator LytR-CpsA-Psr, subfamily F2 [K01005; EC 2.7.8.-]
BcrFT9_02737: Cell envelope-associated transcriptional attenuator LytR-CpsA-Psr, subfamily F2 [K01005; EC 2.7.8.-]
BcrFT9_04158: transcriptional regulator, LytR family protein [K01005; EC 2.7.8.-]
